Citrate cycle (TCA cycle) - Halomicrobium mukohataei JP60
KEGG pathway halz00020
Organism: Halomicrobium mukohataei JP60 (Prokaryotes > Archaea > Methanobacteriota > Halomicrobium)
The steps and any description are KEGG's general ones. This genome's genes are matched to them by orthology.
Class: Metabolism > Carbohydrate metabolism

The citrate cycle (TCA cycle, Krebs cycle) is an important aerobic pathway for the final steps of the oxidation of carbohydrates and fatty acids. The cycle starts with acetyl-CoA, the activated form of acetate, derived from glycolysis and pyruvate oxidation for carbohydrates and from beta oxidation of fatty acids. The two-carbon acetyl group in acetyl-CoA is transferred to the four-carbon compound of oxaloacetate to form the six-carbon compound of citrate. In a series of reactions two carbons in citrate are oxidized to CO2 and the reaction pathway supplies NADH for use in the oxidative phosphorylation and other metabolic processes. The pathway also supplies important precursor metabolites including 2-oxoglutarate. At the end of the cycle the remaining four-carbon part is transformed back to oxaloacetate. According to the genome sequence data, many organisms seem to lack genes for the full cycle, but contain genes for specific segments.

Citrate cycle (TCA cycle, Krebs cycle) (module M00009, complete in this genome):
(1) Acetyl-CoA + Oxaloacetate <=> Citrate. Citrate + CoA <=> Acetyl-CoA + H2O + Oxaloacetate (R00351, EC 2.3.3.5). Catalysed by 2-methylcitrate synthase: E5139_07365.
(2) Citrate <=> Isocitrate. Citrate <=> cis-Aconitate + H2O (R01325, EC 4.2.1.3). Catalysed by aconitate hydratase A / 2-methylisocitrate dehydratase: E5139_06140. Then: Isocitrate <=> cis-Aconitate + H2O (R01900, EC 4.2.1.3). Catalysed by aconitate hydratase A / 2-methylisocitrate dehydratase: E5139_06140. Alternatively: Citrate <=> Isocitrate (R01324, EC 4.2.1.3). Catalysed by aconitate hydratase A / 2-methylisocitrate dehydratase: E5139_06140.
(3) Isocitrate => 2-Oxoglutarate. Isocitrate + NADP+ <=> Oxalosuccinate + NADPH + H+ (R01899, EC 1.1.1.42). Catalysed by isocitrate dehydrogenase: E5139_10665. Then: Oxalosuccinate <=> 2-Oxoglutarate + CO2 (R00268, EC 1.1.1.42). Catalysed by isocitrate dehydrogenase: E5139_10665. Alternatively: Isocitrate + NADP+ <=> 2-Oxoglutarate + CO2 + NADPH + H+ (R00267, EC 1.1.1.42). Catalysed by isocitrate dehydrogenase: E5139_10665.
(4) 2-Oxoglutarate + Enzyme N6-(lipoyl)lysine => [Dihydrolipoyllysine-residue succinyltransferase] S-succinyldihydrolipoyllysine. Reaction R00621 then R03316 or R01700. No gene is listed for this step.
(5) [Dihydrolipoyllysine-residue succinyltransferase] S-succinyldihydrolipoyllysine <=> Succinyl-CoA + Enzyme N6-(dihydrolipoyl)lysine. Reaction R02570. No gene is listed for this step.
(6) Enzyme N6-(dihydrolipoyl)lysine <=> Enzyme N6-(lipoyl)lysine. Enzyme N6-(dihydrolipoyl)lysine + NAD+ <=> Enzyme N6-(lipoyl)lysine + NADH + H+ (R07618, EC 1.8.1.4). Catalysed by dihydrolipoyl dehydrogenase: lpdA (E5139_08085).
  Alternative to steps 4-5: 2-Oxoglutarate <=> Succinyl-CoA. 2 Reduced ferredoxin + Succinyl-CoA + CO2 + 2 H+ <=> 2 Oxidized ferredoxin + 2-Oxoglutarate + CoA (R01197, EC 1.2.7.11, 1.2.7.3). Catalysed by 2-oxoglutarate/2-oxoacid ferredoxin oxidoreductase subunit alpha: E5139_02680; 2-oxoglutarate/2-oxoacid ferredoxin oxidoreductase subunit beta: E5139_02685.
(7) Succinyl-CoA <=> Succinate. ATP + Succinate + CoA <=> ADP + Orthophosphate + Succinyl-CoA (R00405, EC 6.2.1.5). Catalysed by succinyl-CoA synthetase alpha subunit: sucD (E5139_00865); succinyl-CoA synthetase beta subunit: sucC (E5139_00870).
(8) Succinate <=> Fumarate. Quinone + Succinate <=> Hydroquinone + Fumarate (R02164, EC 1.3.5.1). Catalysed by succinate dehydrogenase flavoprotein subunit: E5139_10360, E5139_13535; succinate dehydrogenase iron-sulfur subunit: E5139_13530; succinate dehydrogenase cytochrome b subunit: sdhC (E5139_13520); succinate dehydrogenase membrane anchor subunit: E5139_13525.
(9) Fumarate <=> (S)-Malate. (S)-Malate <=> Fumarate + H2O (R01082, EC 4.2.1.2). Catalysed by fumarate hydratase, class II: E5139_01185.
(10) (S)-Malate <=> Oxaloacetate. (S)-Malate + NAD+ <=> Oxaloacetate + NADH + H+ (R00342, EC 1.1.1.37). Catalysed by malate dehydrogenase: E5139_07185.

Pyruvate oxidation, pyruvate => acetyl-CoA (module M00307, complete in this genome):
(1) Pyruvate + Thiamin diphosphate => 2-(alpha-Hydroxyethyl)thiamine diphosphate. Pyruvate + Thiamin diphosphate <=> 2-(alpha-Hydroxyethyl)thiamine diphosphate + CO2 (R00014, EC 1.2.4.1). Catalysed by pyruvate dehydrogenase E1 component subunit alpha: pdhA (E5139_06545); pyruvate dehydrogenase E1 component subunit beta: E5139_06550.
(2) 2-(alpha-Hydroxyethyl)thiamine diphosphate + Enzyme N6-(lipoyl)lysine <=> [Dihydrolipoyllysine-residue acetyltransferase] S-acetyldihydrolipoyllysine + Thiamin diphosphate (R03270, EC 1.2.4.1). Catalysed by pyruvate dehydrogenase E1 component subunit alpha: pdhA; pyruvate dehydrogenase E1 component subunit beta: E5139_06550.
(3) [Dihydrolipoyllysine-residue acetyltransferase] S-acetyldihydrolipoyllysine <=> Acetyl-CoA + Enzyme N6-(dihydrolipoyl)lysine. Acetyl-CoA + Enzyme N6-(dihydrolipoyl)lysine <=> CoA + [Dihydrolipoyllysine-residue acetyltransferase] S-acetyldihydrolipoyllysine (R02569, EC 2.3.1.12). Catalysed by pyruvate dehydrogenase E2 component (dihydrolipoyllysine-residue acetyltransferase): E5139_06555.
  Alternative to steps 1-3: Pyruvate => Acetyl-CoA. Pyruvate + CoA + NAD+ <=> Acetyl-CoA + CO2 + NADH + H+ (R00209, EC 1.2.1.104). Catalysed by pyruvate dehydrogenase E1 component subunit alpha: pdhA; pyruvate dehydrogenase E1 component subunit beta: E5139_06550; dihydrolipoyl dehydrogenase: lpdA; pyruvate dehydrogenase E2 component (dihydrolipoyllysine-residue acetyltransferase): E5139_06555. Alternatively: 2 Reduced ferredoxin + Acetyl-CoA + CO2 + 2 H+ <=> 2 Oxidized ferredoxin + Pyruvate + CoA (R01196, EC 1.2.7.1, 1.2.7.11). Catalysed by pyruvate ferredoxin oxidoreductase alpha subunit: E5139_13945; pyruvate ferredoxin oxidoreductase beta subunit: E5139_13950; 2-oxoglutarate/2-oxoacid ferredoxin oxidoreductase subunit alpha: E5139_02680; 2-oxoglutarate/2-oxoacid ferredoxin oxidoreductase subunit beta: E5139_02685.
(4) Enzyme N6-(dihydrolipoyl)lysine <=> Enzyme N6-(lipoyl)lysine. Reaction R07618 (lpdA), as in step 6 of module M00009.

Modules complete in this genome:
  Citrate cycle, first carbon oxidation, oxaloacetate => 2-oxoglutarate (M00010)
  Citrate cycle, second carbon oxidation, 2-oxoglutarate => oxaloacetate (M00011)
  Citrate cycle (TCA cycle, Krebs cycle) (M00009)
  Pyruvate oxidation, pyruvate => acetyl-CoA (M00307)
